47678.1147 (emmamglass/PATHGENN): Chlorocyclohexane and chlorobenzene degradation
Organism: Bacteroides caccae
7 reactions and 7 genes.
The model file names no subsystems; reactions are grouped by the subsystem or pathway that their identifiers have in BiGG, VMH, KEGG or MetaCyc, so a group may be only a fragment of its pathway.
The model names genes by KEGG entries, such as cmp:Cha6605_0190. These are probably homologs, not this organism's own genes.

1. 4-carboxymethylenebut-2-en-4-olide lactonohydrolase (rxn38509_c), EC 3.1.1.45
   trans-4-Carboxymethylenebut-2-en-4-olide + H2O <=> Maleylacetate + H+  (cytosol)
   Genes: cmp:Cha6605_0190 or thc:TCCBUS3UF1_17280 or llu:AKJ09_01258 or mzi:HWN40_06365 or dpg:DESPIGER_0862

2. 4-Carboxymethylenebut-2-en-4-olide lactonohydrolase (rxn38059_c), EC 3.1.1.45
   4-Carboxymethylenebut-2-en-4-olide + H2O <=> H+ + Maleylacetate  (cytosol)
   Genes: cmp:Cha6605_0190 or thc:TCCBUS3UF1_17280 or llu:AKJ09_01258 or mzi:HWN40_06365 or dpg:DESPIGER_0862

3. 4-carboxymethylenebut-2-en-4-olide lactonohydrolase (rxn04650_c), EC 3.1.1.45
   2,5-Dichloro-carboxymethylenebut-2-en-4-olide + H2O => 2,5-Dichloro-4-oxohex-2-enedioate + H+  (cytosol)
   Genes: cmp:Cha6605_0190 or thc:TCCBUS3UF1_17280 or llu:AKJ09_01258 or mzi:HWN40_06365 or dpg:DESPIGER_0862

4. 2,3,5-trichlorodienelactone lactonohydrolase (rxn15998_c), EC 3.1.1.45
   2,3,5-Trichlorodienelactone + H2O => 2,3,5-Trichloromaleylacetate + H+  (cytosol)
   Genes: cmp:Cha6605_0190 or thc:TCCBUS3UF1_17280 or llu:AKJ09_01258 or mzi:HWN40_06365 or dpg:DESPIGER_0862

5. rxn03691 (rxn03691_c), EC 5.5.1.1
   3-Chloro-cis,cis-muconate + H+ <=> Cl- + Protoanemonin + CO2  (cytosol)
   Genes: rgi:RGI145_20855

6. Protoanemonin lactonohydrolase (rxn03800_c), EC 3.1.1.45
   Protoanemonin + H2O <=> cis-Acetylacrylate + H+  (cytosol)
   Genes: cmp:Cha6605_0190 or thc:TCCBUS3UF1_17280 or llu:AKJ09_01258 or mzi:HWN40_06365 or dpg:DESPIGER_0862

7. rxn03706 (rxn03706_c), EC 1.13.11.2
   4-Chlorocatechol + O2 => 5-Chloro-2-hydroxymuconic semialdehyde + H+  (cytosol)
   Genes: sdj:NCTC13534_00262

Genes: cmp:Cha6605_0190, thc:TCCBUS3UF1_17280, llu:AKJ09_01258, mzi:HWN40_06365, dpg:DESPIGER_0862, rgi:RGI145_20855, sdj:NCTC13534_00262